Pyrimidine metabolism in Streptococcus pyogenes SSI-1
Subsystem of 193567.3 (emmamglass/PATHGENN), a genome-scale metabolic model of Streptococcus pyogenes SSI-1. It holds 63 reactions and 49 genes.
The model file names no subsystems; reactions are grouped by the subsystem or pathway that their identifiers have in BiGG, VMH, KEGG or MetaCyc, so a group may be only a fragment of its pathway.
Gene identifiers with a prefix, such as spz:M5005_Spy0852, appear to be sequence matches in KEGG and can belong to other species.

- Hydracrylic acid + NADP ⇌ 3-Oxopropanoate + NADPH + H+ in the cytosol. 3-Hydroxypropionate:Nadp+ Oxidoreductase (EC 1.1.1.-, 1.1.1.298), encoded by spz:M5005_Spy0852 or spi:MGAS10750_Spy1002.
- dCMP + H2O → Deoxycytidine + Phosphate in the cytosol. 5'-Nucleotidase (Dcmp) (EC 3.1.3.-, 3.1.3.5), encoded by bih:BIP78_1623 or spg:SpyM3_0591 or bcir:C2I06_22655 or paee:R70331_06225.
- H2O + H+ + Deoxycytidine ⇌ NH3 + Deoxyuridine in the cytosol. Deoxycytidine aminohydrolase (EC 3.5.4.14, 3.5.4.5), encoded by sagp:V193_04415 or spm:spyM18_1181.
- Deoxyuridine + Phosphate ⇌ Uracil + deoxyribose-1-phosphate in the cytosol. deoxyuridine:orthophosphate 2-deoxy-D-ribosyltransferase (EC 2.4.2.1, 2.4.2.23, 2.4.2.3), encoded by spy:SPy_0892 or spy:SPy_0894 or psyt:DSAG12_03462 or spy:SPy_1869.
- Uridine + Phosphate ⇌ Uracil + Ribose 1-phosphate in the cytosol. Uridine:Phosphate Alpha-D-Ribosyltransferase (EC 2.4.2.2, 2.4.2.3), encoded by psyt:DSAG12_03462 or spy:SPy_1869.
- Uracil + PRPP → PPi + H+ + UMP in the cytosol. UMP diphosphorylase (EC 2.4.2.9), encoded by spz:M5005_Spy0639 or spy:SPy_0392.
- UMP + H2O → Phosphate + Uridine in the cytosol. Rxnqt-4150 (EC 3.1.3.5), encoded by bih:BIP78_1623 or spg:SpyM3_0591 or bcir:C2I06_22655 or paee:R70331_06225.
- ITP + Uridine ⇌ H+ + IDP + UMP in the cytosol. ITP:uridine 5'-phosphotransferase (EC 2.7.1.48), encoded by spy:SPy_1368 or sds:SDEG_1288.
- ITP + Cytidine ⇌ CMP + H+ + IDP in the cytosol. ITP:cytidine 5'-phosphotransferase (EC 2.7.1.48), encoded by spy:SPy_1368 or sds:SDEG_1288.
- Uridine + dUTP ⇌ H+ + UMP + dUDP in the cytosol. dUTP:uridine 5'-phosphotransferase (EC 2.7.1.48), encoded by spy:SPy_1368 or sds:SDEG_1288.
- dGTP + Uridine ⇌ H+ + UMP + dGDP in the cytosol. dGTP:uridine 5'-phosphotransferase (EC 2.7.1.48), encoded by spy:SPy_1368 or sds:SDEG_1288.
- GTP + Uridine ⇌ GDP + H+ + UMP in the cytosol. GTP:uridine 5'-phosphotransferase (EC 2.7.1.48), encoded by spy:SPy_1368 or sds:SDEG_1288.
- UTP + Uridine ⇌ UDP + H+ + UMP in the cytosol. UTP:uridine 5'-phosphotransferase (EC 2.7.1.48), encoded by spy:SPy_1368 or sds:SDEG_1288.
- Uridine + dCTP ⇌ H+ + UMP + dCDP in the cytosol. dCTP:uridine 5'-phosphotransferase (EC 2.7.1.48), encoded by spy:SPy_1368 or sds:SDEG_1288.
- Uridine + TTP ⇌ H+ + UMP + dTDP in the cytosol. dTTP:uridine 5'-phosphotransferase (EC 2.7.1.48), encoded by spy:SPy_1368 or sds:SDEG_1288.
- ATP + Uridine ⇌ ADP + H+ + UMP in the cytosol. ATP:uridine 5'-phosphotransferase (EC 2.7.1.48), encoded by spy:SPy_1368 or sds:SDEG_1288.
- dATP + Uridine ⇌ H+ + UMP + dADP in the cytosol. dATP:uridine 5'-phosphotransferase (EC 2.7.1.48), encoded by spy:SPy_1368 or sds:SDEG_1288.
- ATP + H+ + UMP ⇌ ADP + UDP in the cytosol. Ump Kinase (EC 2.7.4.14, 2.7.4.22, 2.7.4.4), encoded by spg:SpyM3_0537 or spy:SPy_0462.
- dATP + Cytidine ⇌ CMP + H+ + dADP in the cytosol. dATP:cytidine 5'-phosphotransferase (EC 2.7.1.48), encoded by spy:SPy_1368 or sds:SDEG_1288.
- dTDP + ATP ⇌ TTP + ADP in the cytosol. Dtdp Phosphotransferase (EC 2.7.4.6), encoded by spg:SpyM3_0584 or spj:MGAS2096_Spy0848.
- TTP + Cytidine ⇌ CMP + H+ + dTDP in the cytosol. dTTP:cytidine 5'-phosphotransferase (EC 2.7.1.48), encoded by spy:SPy_1368 or sds:SDEG_1288.
- ATP + H+ + dTMP ⇌ ADP + dTDP in the cytosol. Thymidylate Kinase (EC 2.7.4.12, 2.7.4.13, 2.7.4.9), encoded by spg:SpyM3_0289.
- CDP + trdrd ⇌ dCDP + H2O + trdox in the cytosol. 2'-Deoxycytidine diphosphate:oxidized-thioredoxin 2'-oxidoreductase (EC 1.17.4.1), encoded by spy:SPy_1378 or spg:SpyM3_0301 or jpo:G7058_09485 or spg:SpyM3_0303 or abi:Aboo_1160 or spg:SpyM3_1049.
- ATP + dCDP ⇌ dCTP + ADP in the cytosol. Dcdp Phosphotransferase (EC 2.7.4.6), encoded by spg:SpyM3_0584 or spj:MGAS2096_Spy0848.
- dCTP + Cytidine ⇌ CMP + H+ + dCDP in the cytosol. dCTP:cytidine 5'-phosphotransferase (EC 2.7.1.48), encoded by spy:SPy_1368 or sds:SDEG_1288.
- ATP + H+ + dCMP ⇌ ADP + dCDP in the cytosol. Cytidylate Kinase (EC 2.7.4.14, 2.7.4.25), encoded by spg:SpyM3_0537.
- CTP + trdrd ⇌ H2O + dCTP + trdox in the cytosol. 2'-Deoxyuridine 5'-Triphosphate:Oxydized-Thioredoxin 2'-Oxidoreductase (EC 1.17.4.2), encoded by cace:CACET_c36640.
- UDP + trdrd ⇌ dUDP + trdox + H2O in the cytosol. 2'-Deoxyuridine 5'-diphosphate:oxidized-thioredoxin (EC 1.17.4.1), encoded by spy:SPy_1378 or spg:SpyM3_0301 or jpo:G7058_09485 or spg:SpyM3_0303 or abi:Aboo_1160 or spg:SpyM3_1049.
- ATP + dUDP ⇌ ADP + dUTP in the cytosol. Dudp Phosphotransferase (EC 2.7.4.6), encoded by spg:SpyM3_0584 or spj:MGAS2096_Spy0848.
- dUTP + H2O → dUMP + PPi + 2 H+ in the cytosol. Dutp Pyrophosphatase (EC 3.6.1.19, 3.6.1.23), encoded by ntr:B0W44_04475 or spg:SpyM3_0263 or spy:SPy_0235.
- 5-10-Methylenetetrahydrofolate + dUMP → dTMP + Dihydrofolate in the cytosol. 5,10-Methylenetetrahydrofolate:dUMP C-methyltransferase (EC 2.1.1.45), encoded by spy:SPy_0882.
- H2O + dTMP → Thymidine + Phosphate in the cytosol. 5'-nucleotidase (dTMP) (EC 3.1.3.35, 3.1.3.5), encoded by bih:BIP78_1623 or spg:SpyM3_0591 or bcir:C2I06_22655 or paee:R70331_06225.
- Thymidine + ATP ⇌ dTMP + ADP + H+ in the cytosol. ATP:thymidine 5'-phosphotransferase (EC 2.7.1.21), encoded by sps:SPs0997.
- H2O + dUMP → Phosphate + Deoxyuridine in the cytosol. 5'-Nucleotidase (Dump) (EC 3.1.3.5), encoded by bih:BIP78_1623 or spg:SpyM3_0591 or bcir:C2I06_22655 or paee:R70331_06225.
- ATP + Deoxyuridine ⇌ ADP + H+ + dUMP in the cytosol. ATP:deoxyuridine 5'-phosphotransferase (EC 2.7.1.21), encoded by sps:SPs0997.
- H2O + H+ + dCMP ⇌ NH3 + dUMP in the cytosol. Dcmp Aminohydrolase (EC 3.5.4.12), encoded by spy:SPy_1823.
- ATP + H+ + dUMP ⇌ ADP + dUDP in the cytosol. ATP:dUMP phosphotransferase (EC 2.7.4.4, 2.7.4.9), encoded by spg:SpyM3_0289.
- dUTP + Cytidine ⇌ CMP + H+ + dUDP in the cytosol. dUTP:cytidine 5'-phosphotransferase (EC 2.7.1.48), encoded by spy:SPy_1368 or sds:SDEG_1288.
- UTP + trdrd ⇌ H2O + dUTP + trdox in the cytosol. 2'-Deoxyuridine 5'-Triphosphate:Oxydized-Thioredoxin 2'-Oxidoreductase (EC 1.17.4.2), encoded by cace:CACET_c36640.
- NADPH + H+ + trdox ⇌ NADP + trdrd in the cytosol. Thioredoxin Reductase (Nadph) (EC 1.6.4.5, 1.8.1.9), encoded by bprc:D521_1445 or spg:SpyM3_1395 or taci:TDSAC_0959 or mhad:B586_16720 or sphz:E3D81_00260.
- dGTP + Cytidine ⇌ CMP + H+ + dGDP in the cytosol. dGTP:cytidine 5'-phosphotransferase (EC 2.7.1.48), encoded by spy:SPy_1368 or sds:SDEG_1288.
- H2O + H+ + Cytidine ⇌ NH3 + Uridine in the cytosol. Cytidine Deaminase (EC 3.5.4.5), encoded by sagp:V193_04415 or spm:spyM18_1181.
- CMP + H2O → Cytidine + Phosphate in the cytosol. Cytidine-5'-Monophosphate Phosphohydrolase (EC 3.1.3.5, 3.1.3.91), encoded by bih:BIP78_1623 or spg:SpyM3_0591 or bcir:C2I06_22655 or paee:R70331_06225.
- UTP + Cytidine ⇌ UDP + CMP + H+ in the cytosol. UTP:cytidine 5'-phosphotransferase (EC 2.7.1.48), encoded by spy:SPy_1368 or sds:SDEG_1288.
- ATP + Cytidine ⇌ ADP + CMP + H+ in the cytosol. ATP:cytidine 5'-phosphotransferase (EC 2.7.1.-, 2.7.1.213, 2.7.1.48), encoded by spy:SPy_1368 or sds:SDEG_1288.
- GTP + Cytidine ⇌ GDP + CMP + H+ in the cytosol. GTP:cytidine 5'-phosphotransferase (EC 2.7.1.-, 2.7.1.48), encoded by spy:SPy_1368 or sds:SDEG_1288.
- ATP + UDP ⇌ ADP + UTP in the cytosol. ATP:UDP phosphotransferase (EC 2.7.4.6), encoded by spg:SpyM3_0584 or spj:MGAS2096_Spy0848.
- H2O + ATP + L-Glutamine + UTP → ADP + Phosphate + L-Glutamate + CTP + 2 H+ in the cytosol. CTP synthase (EC 6.3.4.2), encoded by spy:SPy_1894.
- ATP + CDP ⇌ ADP + CTP in the cytosol. ATP:CDP phosphotransferase (EC 2.7.4.6), encoded by spg:SpyM3_0584 or spj:MGAS2096_Spy0848.
- ATP + NH3 + UTP → ADP + Phosphate + CTP + 2 H+ in the cytosol. Utp:Ammonia Ligase (Adp-Forming) (EC 6.3.4.2), encoded by spy:SPy_1894.
- 2'-Deoxy-5-hydroxymethylcytidine-5'-diphosphate + ATP ⇌ 2'-Deoxy-5-hydroxymethylcytidine-5'-triphosphate + ADP in the cytosol. Atp:2'-Deoxy-5-Hydroxymethylcytidine-5'-Diphosphate Phosphotransferase (EC 2.7.4.6), encoded by spg:SpyM3_0584 or spj:MGAS2096_Spy0848.
- ATP + CMP + H+ ⇌ ADP + CDP in the cytosol. Cytidylate Kinase (EC 2.7.4.14, 2.7.4.25), encoded by spg:SpyM3_0537.
- H2O + 2 ATP + L-Glutamine + H2CO3 → 2 ADP + Phosphate + L-Glutamate + 2 H+ + Carbamoylphosphate in the cytosol. CARBPSYN-RXN (EC 6.3.5.5), encoded by spy:SPy_0833 or haxi:HAALTHF_04080n or sps:SPs1292.
- L-Aspartate + Carbamoylphosphate → Phosphate + H+ + N-Carbamoyl-L-aspartate in the cytosol. ASPCARBTRANS-RXN (EC 2.1.3.2), encoded by spy:SPy_0832.
- N-Carbamoyl-L-aspartate + H+ ⇌ H2O + S-Dihydroorotate in the cytosol. Dihydroorotase (EC 3.5.2.3), encoded by spm:spyM18_0965.
- S-Dihydroorotate + O2 → Orotate + H2O2 in the cytosol. Dihydroorotate Dehydrogenase (Ambiguous) (EC 1.3.3.1, 1.3.98.1), encoded by spg:SpyM3_1091.
- Orotidylic acid + PPi + H+ ⇌ PRPP + Orotate in the cytosol. OPRT (EC 2.4.2.10), encoded by spm:spyM18_0960.
- NAD + S-Dihydroorotate ⇌ NADH + H+ + Orotate in the cytosol. (S)-Dihydroorotate:Nad+ Oxidoreductase (EC 1.3.1.14, 1.3.3.2), encoded by cki:Calkr_1374.
- H+ + Orotidylic acid → CO2 + UMP in the cytosol. ODCase (EC 4.1.1.23), encoded by spg:SpyM3_0616.
- 2',3'-Cyclic UMP + H2O ⇌ 3'-UMP + H+ in the cytosol. 2',3'-Cyclic UMP 3'-nucleotidohydrolase (EC 3.1.4.16), encoded by bcir:C2I06_22655.
- H2O + 3'-UMP → Phosphate + Uridine in the cytosol. 3'-nucleotidase (3'-UMP) (EC 3.1.3.6), encoded by bcir:C2I06_22655.
- 2',3'-Cyclic CMP + H2O ⇌ 3'-CMP + H+ in the cytosol. 2',3'-Cyclic CMP 3'-nucleotidohydrolase (EC 3.1.4.16), encoded by bcir:C2I06_22655.
- H2O + 3'-CMP → Phosphate + Cytidine in the cytosol. 3'-nucleotidase (3'-cMP) (EC 3.1.3.6), encoded by bcir:C2I06_22655.

Genes: ntr:B0W44_04475, spg:SpyM3_0263, spy:SPy_0235, spy:SPy_1378, spg:SpyM3_0301, jpo:G7058_09485, spg:SpyM3_0303, abi:Aboo_1160, spg:SpyM3_1049, spy:SPy_0892, spy:SPy_0894, psyt:DSAG12_03462, spy:SPy_1869, spz:M5005_Spy0852, spi:MGAS10750_Spy1002, bprc:D521_1445, spg:SpyM3_1395, taci:TDSAC_0959, mhad:B586_16720, sphz:E3D81_00260, spy:SPy_0882, bih:BIP78_1623, spg:SpyM3_0591, bcir:C2I06_22655, paee:R70331_06225, spg:SpyM3_0584, spj:MGAS2096_Spy0848, spy:SPy_1368, sds:SDEG_1288, spg:SpyM3_0537, spy:SPy_0462, spy:SPy_0833, haxi:HAALTHF_04080n, sps:SPs1292, sps:SPs0997, spz:M5005_Spy0639, spy:SPy_0392, cace:CACET_c36640, spy:SPy_1894, spg:SpyM3_1091, spm:spyM18_0965, spm:spyM18_0960, spg:SpyM3_0616, spy:SPy_0832, sagp:V193_04415, spm:spyM18_1181, spy:SPy_1823, cki:Calkr_1374, spg:SpyM3_0289